# Phosphatidylcholine Biosynthesis PC(22:5(4Z,7Z,10Z,13Z,16Z)/20:2(11Z,14Z)) (PW168380)

Organism: Rattus norvegicus
Category: Metabolic
Propagated by homology from PW015796

## Description
Phosphatidylcholines (PC) are a class of phospholipids that incorporate a phosphocholine headgroup into a diacylglycerol backbone. They are the most abundant phospholipid in eukaryotic cell membranes and has both structural and signalling roles. In eukaryotes, there exist two phosphatidylcholine biosynthesis pathways: the Kennedy pathway and the methylation pathway. The Kennedy pathway begins with the direct phosphorylation of free choline into phosphocholine followed by conversion into CDP-choline and subsequently phosphatidylcholine. It is the major synthesis route in animals. The methylation pathway involves the 3 successive methylations of phosphatidylethanolamine to form phosphatidylcholine. The first reaction of the Kennedy pathway involves the cytosol-localized enzyme choline/ethanolamine kinase catalyzing the conversion of choline into phosphocholine. Second, choline-phosphate cytidylyltransferase, localized to the endoplasmic reticulum membrane, catalyzes the conversion of phosphocholine to CDP-choline. Last, choline/ethanolaminephosphotransferase catalyzes phosphatidylcholine biosynthesis from CDP-choline. It requires either magnesium or manganese ions as cofactors. A parallel Kennedy pathway forms phosphatidylethanolamine from ethanolamine - the only difference being a different enzyme, ethanolamine-phosphate cytidylyltransferase, catalyzing the second step. Phosphatidylethanolamine is also synthesized from phosphatidylserine in the mitochondrial membrane by phosphatidylserine decarboxylase. Phosphatidylethanolamine funnels into the methylation pathway in which phosphatidylethanolamine N-methyltransferase (PEMT) then catalyzes three sequential N-methylation steps to convert phosphatidylethanolamine to phosphatidylcholine. PEMT uses S-adenosyl-L-methionine as a methyl donor.

## Reactions among these elements
1. Ethanolamine + Adenosine triphosphate => O-Phosphoethanolamine + Adenosine diphosphate + Hydrogen Ion; enzyme: Choline/ethanolamine kinase (Chka)
2. Cytidine triphosphate + O-Phosphoethanolamine => Pyrophosphate + CDP-ethanolamine; enzyme: Ethanolamine-phosphate cytidylyltransferase (Pcyt2)
3. CDP-ethanolamine + DG(22:5(4Z,7Z,10Z,13Z,16Z)/20:2(11Z,14Z)/0:0) => Cytidine monophosphate + PE(22:5(4Z,7Z,10Z,13Z,16Z)/20:2(11Z,14Z)); enzyme: Choline/ethanolaminephosphotransferase
4. S-Adenosylmethionine + PE(22:5(4Z,7Z,10Z,13Z,16Z)/20:2(11Z,14Z)) => S-Adenosylhomocysteine + PE-NMe(22:5(4Z,7Z,10Z,13Z,16Z)/20:2(11Z,14Z)); enzyme: Phosphatidylethanolamine N-methyltransferase
5. PE-NMe(22:5(4Z,7Z,10Z,13Z,16Z)/20:2(11Z,14Z)) + S-Adenosylmethionine => PE-NMe2(22:5(4Z,7Z,10Z,13Z,16Z)/20:2(11Z,14Z)) + S-Adenosylhomocysteine; enzyme: Phosphatidylethanolamine N-methyltransferase
6. S-Adenosylmethionine + PE-NMe2(22:5(4Z,7Z,10Z,13Z,16Z)/20:2(11Z,14Z)) => S-Adenosylhomocysteine + PC(22:5(4Z,7Z,10Z,13Z,16Z)/20:2(11Z,14Z)); enzyme: Phosphatidylethanolamine N-methyltransferase
7. Choline + Adenosine triphosphate => Phosphorylcholine + Adenosine diphosphate; enzyme: Choline/ethanolamine kinase (Chka)
8. Phosphorylcholine + Cytidine triphosphate + Hydrogen Ion => CDP-Choline + Pyrophosphate; enzyme: Choline-phosphate cytidylyltransferase (Pcyt1a)
9. CDP-Choline + DG(22:5(4Z,7Z,10Z,13Z,16Z)/20:2(11Z,14Z)/0:0) => Cytidine monophosphate + Hydrogen Ion + PC(22:5(4Z,7Z,10Z,13Z,16Z)/20:2(11Z,14Z)); enzyme: Choline/ethanolaminephosphotransferase
10. Phosphorylcholine => CDP-Choline; enzyme: Choline-phosphate cytidylyltransferase A (Pcyt2)
11. PS(22:5(4Z,7Z,10Z,13Z,16Z)/20:2(11Z,14Z)) => PE(22:5(4Z,7Z,10Z,13Z,16Z)/20:2(11Z,14Z)) + Carbon dioxide; enzyme: Phosphatidylserine decarboxylase

## Proteins
Ethanolamine-phosphate cytidylyltransferase (Pcyt2, Q6AZ30); Ethanolamine-phosphate cytidylyltransferase (Pcyt2, O88637); Phosphatidylethanolamine N-methyltransferase (Pemt, Q08388); Phosphatidylethanolamine N-methyltransferase (Pemt, Q5BK89); Choline-phosphate cytidylyltransferase; Choline/ethanolamine kinase; Choline/EthanolaminePhosphoTransferase

## Genes in the diagram
Pcyt1b, Etnk2, Selenoi, Pisd

## Metabolites
Adenosine diphosphate; Adenosine triphosphate; Carbon dioxide; CDP-Choline; CDP-ethanolamine; Choline; Cytidine monophosphate; Cytidine triphosphate; DG(22:5(4Z,7Z,10Z,13Z,16Z)/20:2(11Z,14Z)/0:0); Ethanolamine; Hydrogen Ion; O-Phosphoethanolamine; PC(22:5(4Z,7Z,10Z,13Z,16Z)/20:2(11Z,14Z)); PE(22:5(4Z,7Z,10Z,13Z,16Z)/20:2(11Z,14Z)); PE-NMe(22:5(4Z,7Z,10Z,13Z,16Z)/20:2(11Z,14Z)); PE-NMe2(22:5(4Z,7Z,10Z,13Z,16Z)/20:2(11Z,14Z)); Phosphorylcholine; PS(22:5(4Z,7Z,10Z,13Z,16Z)/20:2(11Z,14Z)); Pyrophosphate; S-Adenosylhomocysteine; S-Adenosylmethionine